Pathway: Cysteine and methionine metabolism - Sphingobacterium sp. B29
KEGG pathway sphn00270
Organism: Sphingobacterium sp. B29 (Prokaryotes > Bacteria > Bacteroidota > Sphingobacterium)
The steps and any description are KEGG's general ones. This genome's genes are matched to them by orthology.
Class: Metabolism > Amino acid metabolism

Cysteine and methionine are sulfur-containing amino acids. Cysteine is synthesized from serine through different pathways in different organism groups. In bacteria and plants, cysteine is converted from serine (via acetylserine) by transfer of hydrogen sulfide. In animals, methionine-derived homocysteine is used as sulfur source and its condensation product with serine (cystathionine) is converted to cysteine. Cysteine is metabolized to pyruvate in multiple routes. Methionine is an essential amino acid, which animals cannot synthesize. In bacteria and plants, methionine is synthesized from aspartate. S-Adenosylmethionine (SAM), synthesized from methionine and ATP, is a methyl group donor in many important transfer reactions including DNA methylation for regulation of gene expression. SAM may also be used to regenerate methionine in the methionine salvage pathway.

## Cysteine biosynthesis, serine => cysteine (module M00021, complete in this genome)
Step 1: L-Serine <=> O-Acetyl-L-serine. L-Serine + Acetyl-CoA <=> O-Acetyl-L-serine + CoA (R00586, EC 2.3.1.30). Catalysed by serine O-acetyltransferase: BV902_06410.
Step 2: O-Acetyl-L-serine + Hydrogen sulfide => L-Cysteine. O-Acetyl-L-serine + Hydrogen sulfide <=> L-Cysteine + Acetate (R00897, EC 2.5.1.47). Catalysed by cysteine synthase: BV902_11225.

## Methionine biosynthesis, aspartate => homoserine => methionine (module M00017, partly present)
Step 1: L-Aspartate => 4-Phospho-L-aspartate. ATP + L-Aspartate <=> ADP + 4-Phospho-L-aspartate (R00480, EC 2.7.2.4). Catalysed by aspartate kinase: BV902_11115, BV902_14810.
Step 2: 4-Phospho-L-aspartate => L-Aspartate 4-semialdehyde. L-Aspartate 4-semialdehyde + Orthophosphate + NADP+ <=> 4-Phospho-L-aspartate + NADPH + H+ (R02291, EC 1.2.1.11). Catalysed by aspartate-semialdehyde dehydrogenase: BV902_27040.
Step 3: L-Aspartate 4-semialdehyde <=> L-Homoserine. Reaction R01773 or R01775. No gene is listed for this step.
Step 4: L-Homoserine <=> O-Succinyl-L-homoserine. Succinyl-CoA + L-Homoserine <=> CoA + O-Succinyl-L-homoserine (R01777, EC 2.3.1.46). Catalysed by homoserine O-acetyltransferase/O-succinyltransferase: BV902_18345; homoserine O-succinyltransferase/O-acetyltransferase: BV902_15245.
Step 5: O-Succinyl-L-homoserine => L-Cystathionine. Reaction R03260. No gene is listed for this step.
Step 6: From the product of step 3: L-Homoserine => O-Phospho-L-homoserine. ATP + L-Homoserine <=> ADP + O-Phospho-L-homoserine (R01771, EC 2.7.1.39). Catalysed by homoserine kinase: BV902_24400.
Step 7: O-Phospho-L-homoserine => L-Cystathionine. Reaction R13363. No gene is listed for this step.
Step 8: L-Cystathionine => L-Homocysteine. L-Cystathionine + H2O <=> L-Homocysteine + Ammonia + Pyruvate (R01286, EC 4.4.1.13). Catalysed by cysteine-S-conjugate beta-lyase: BV902_11310.
Step 9: L-Homocysteine => L-Methionine. 5-Methyltetrahydropteroyltri-L-glutamate + L-Homocysteine <=> Tetrahydropteroyltri-L-glutamate + L-Methionine (R04405, EC 2.1.1.14). Catalysed by 5-methyltetrahydropteroyltriglutamate--homocysteine methyltransferase: BV902_03825.

## Cysteine biosynthesis, methionine => cysteine (module M00609, partly present)
Step 1: L-Methionine => S-Adenosyl-L-methionine. Orthophosphate + Diphosphate + S-Adenosyl-L-methionine <=> ATP + L-Methionine + H2O (R00177, EC 2.5.1.6). Catalysed by S-adenosylmethionine synthetase: BV902_00540.
Step 2: S-Adenosyl-L-methionine => S-Adenosyl-L-homocysteine. Reaction R10404. No gene is listed for this step.
Step 3: S-Adenosyl-L-homocysteine => S-Ribosyl-L-homocysteine. S-Adenosyl-L-homocysteine + H2O <=> S-Ribosyl-L-homocysteine + Adenine (R00194, EC 3.2.2.9). Catalysed by adenosylhomocysteine nucleosidase: BV902_15420.
Step 4: S-Ribosyl-L-homocysteine => L-Homocysteine. S-Ribosyl-L-homocysteine <=> (S)-4,5-Dihydroxypentane-2,3-dione + L-Homocysteine (R01291, EC 4.4.1.21). Catalysed by S-ribosylhomocysteine lyase: BV902_15415.
Step 5: L-Homocysteine => L-Cystathionine. Reaction R10305. No gene is listed for this step.
Step 6: L-Cystathionine <=> L-Cysteine. Reaction R01001. No gene is listed for this step.

## Further reactions
5'-Methylthioadenosine => 5-Methylthio-D-ribose. 5'-Methylthioadenosine + H2O <=> Adenine + 5-Methylthio-D-ribose (R01401, EC 3.2.2.9). Catalysed by adenosylhomocysteine nucleosidase: BV902_15420.
L-Methionine => Methanethiol. L-Methionine + H2O <=> Methanethiol + Ammonia + 2-Oxobutanoate (R00654, EC 4.4.1.11). Catalysed by methionine-gamma-lyase: BV902_16165.
Methanethiol => L-Methionine. O-Acetyl-L-homoserine + Methanethiol <=> L-Methionine + Acetate (R00651, EC 2.5.1.49). Catalysed by O-acetylhomoserine (thiol)-lyase: BV902_18340.
L-Homoserine => O-Acetyl-L-homoserine. Acetyl-CoA + L-Homoserine <=> CoA + O-Acetyl-L-homoserine (R01776, EC 2.3.1.31). Catalysed by homoserine O-acetyltransferase/O-succinyltransferase: BV902_18345; homoserine O-succinyltransferase/O-acetyltransferase: BV902_15245.
O-Acetyl-L-homoserine => L-Homocysteine. O-Acetyl-L-homoserine + Hydrogen sulfide <=> L-Homocysteine + Acetate (R01287, EC 2.5.1.49). Catalysed by O-acetylhomoserine (thiol)-lyase: BV902_18340.
O-Acetyl-L-homoserine => L-Homocysteine. O-Acetyl-L-homoserine + Thiosulfate + Thioredoxin + H+ <=> L-Homocysteine + Sulfite + Thioredoxin disulfide + Acetate (R02026). Catalysed by O-acetylhomoserine (thiol)-lyase: BV902_18340.
2-Oxobutanoate <=> (S)-2-Aminobutanoate. (S)-2-Aminobutanoate + 2-Oxoglutarate <=> 2-Oxobutanoate + L-Glutamate (R10991, EC 2.6.1.42). Catalysed by branched-chain amino acid aminotransferase: BV902_10815, BV902_25300, BV902_25915.
L-Cysteine <=> Pyruvate. L-Cysteine + H2O <=> Hydrogen sulfide + Pyruvate + Ammonia (R00782, EC 4.4.1.13). Catalysed by cysteine-S-conjugate beta-lyase: BV902_11310.
3-Sulfino-L-alanine => 3-Sulfinylpyruvate. 3-Sulfino-L-alanine + 2-Oxoglutarate <=> 3-Sulfinylpyruvate + L-Glutamate (R02619, EC 2.6.1.1). Catalysed by aspartate aminotransferase: BV902_16290, BV902_23835.
Mercaptopyruvate => Pyruvate. Mercaptopyruvate + Thioredoxin <=> Hydrogen sulfide + Pyruvate + Thioredoxin disulfide (R03105, EC 2.8.1.2). Catalysed by thiosulfate/3-mercaptopyruvate sulfurtransferase: BV902_06930.
L-Cysteine <=> Mercaptopyruvate. L-Cysteine + 2-Oxoglutarate <=> Mercaptopyruvate + Glutamate (R00896, EC 2.6.1.1). Catalysed by aspartate aminotransferase: BV902_16290, BV902_23835.
L-Cysteate <=> 3-Sulfopyruvate. L-Cysteate + 2-Oxoglutarate <=> 3-Sulfopyruvate + L-Glutamate (R02433, EC 2.6.1.1). Catalysed by aspartate aminotransferase: BV902_16290, BV902_23835.
L-Cystine => Thiocysteine. L-Cystine + H2O <=> Pyruvate + Ammonia + Thiocysteine (R02408, EC 4.4.1.13). Catalysed by cysteine-S-conjugate beta-lyase: BV902_11310.
L-Serine => Dehydroalanine. L-Serine <=> Dehydroalanine + H2O (R00590, EC 4.3.1.17). Catalysed by L-serine dehydratase: BV902_26875.
O-Phospho-L-serine <=> 3-Phosphonooxypyruvate. O-Phospho-L-serine + 2-Oxoglutarate <=> 3-Phosphonooxypyruvate + L-Glutamate (R04173, EC 2.6.1.52). Catalysed by phosphoserine aminotransferase: BV902_11105.
3-Phosphonooxypyruvate <=> 3-Phospho-D-glycerate. 3-Phospho-D-glycerate + NAD+ <=> 3-Phosphonooxypyruvate + NADH + H+ (R01513, EC 1.1.1.95). Catalysed by D-3-phosphoglycerate dehydrogenase / 2-oxoglutarate reductase: BV902_00840, BV902_11110, BV902_25335, BV902_26970.
O-Phospho-L-serine => L-Cysteine. O-Phospho-L-serine + Hydrogen sulfide <=> L-Cysteine + Orthophosphate (R07274, EC 2.5.1.47). Catalysed by cysteine synthase: BV902_11225.
1-Aminocyclopropane-1-carboxylate => 2-Oxobutanoate. 1-Aminocyclopropane-1-carboxylate + H2O <=> 2-Oxobutanoate + Ammonia (R00997, EC 3.5.99.7). Catalysed by 1-aminocyclopropane-1-carboxylate deaminase: BV902_10805.
O-Acetyl-L-serine => S-Sulfo-L-cysteine. O-Acetyl-L-serine + Thiosulfate <=> S-Sulfo-L-cysteine + Acetate (R03132, EC 2.5.1.144). Catalysed by S-sulfo-L-cysteine synthase (O-acetyl-L-serine-dependent): BV902_06415.
L-Methionine S-oxide => L-Methionine. L-Methionine + Thioredoxin disulfide + H2O <=> L-Methionine S-oxide + Thioredoxin (R02025, EC 1.8.4.14). Catalysed by L-methionine (R)-S-oxide reductase: BV902_04840.
(2R)-3-Sulfolactate <=> 3-Sulfopyruvate. (2R)-3-Sulfolactate + NAD+ <=> 3-Sulfopyruvate + NADH + H+ (R07136, EC 1.1.1.37). Catalysed by malate dehydrogenase: BV902_24170.

## Modules complete in this genome
Cysteine biosynthesis, serine => cysteine (M00021)
